Vitamin B6 metabolism in Methanocaldococcus infernus (strain DSM 11812 / JCM 15783 / ME)
Subsystem of Path2Models BMID000000141949, a genome-scale metabolic model of Methanocaldococcus infernus (strain DSM 11812 / JCM 15783 / ME). It holds 2 reactions and 3 genes.
The model assigns no subsystems; reactions are grouped by the KEGG pathway of their KEGG reaction, so a group may be only a fragment of its pathway. Arrows are two-way because the pipeline did not curate directions.

- H(+) + pyridoxal 5'-phosphate + 3 H2O + L-glutamate + phosphate <-> D-ribulose 5-phosphate(2-) + L-glutamine zwitterion + D-glyceraldehyde 3-phosphate in the intracellular. Pyridoxal 5-phosphate synthase (EC 4.3.3.6), encoded by pdxT or pdxS.
- H2O + 4-(phosphonooxy)-L-threonine <-> 4-hydroxy-L-threonine + phosphate in the intracellular. O-Phospho-4-hydroxy-L-threonine phospho-lyase (adding water) (EC 4.2.3.1), encoded by thrC.